One subsystem of Lactobacillus casei UW1 (Tjmoutinho/Lactobacillus), a genome-scale metabolic model of Lacticaseibacillus casei UW1: 10 reactions and 8 genes.
The model file names no subsystems; reactions are grouped by the subsystem or pathway that their identifiers have in BiGG, VMH, KEGG or MetaCyc, so a group may be only a fragment of its pathway.

1. sn-Glycero-3-phosphocholine glycerophosphohydrolase, EC 3.1.4.2, 3.1.4.46
   H2O + Glycerophosphocholine -> H+ + Glycerol-3-phosphate + Choline  (cytosol)
   Genes: 1051660_._3_._peg_._1783 or 1051660_._3_._peg_._784

2. sn-Glycerol-3-phosphate:NADP+ 2-oxidoreductase, EC 1.1.1.94
   NADP + Glycerol-3-phosphate <-> NADPH + H+ + Glycerone-phosphate  (cytosol)
   Genes: 1051660_._3_._peg_._927 or 1051660_._3_._peg_._927

3. sn-Glycerol-3-phosphate:NAD+ 2-oxidoreductase, EC 1.1.1.8, 1.1.1.94
   NAD + Glycerol-3-phosphate <-> NADH + H+ + Glycerone-phosphate  (cytosol)
   Genes: 1051660_._3_._peg_._927 or 1051660_._3_._peg_._927

4. Acyl-CoA:glycerone-phosphate O-acyltransferase, EC 2.3.1.42
   Glycerone-phosphate + Acyl-CoA <-> CoA + Acylglycerone phosphate  (cytosol)
   Genes: 1051660_._3_._peg_._439

5. sn-Glycerol-3-phosphate:(acceptor) 2-oxidoreductase, EC 1.1.5.3, 1.1.99.5
   FAD + H+ + Glycerol-3-phosphate <-> Glycerone-phosphate + FADH2  (cytosol)
   Genes: 1051660_._3_._peg_._608

6. sn-Glycero-3-phosphoethanolamine glycerophosphohydrolase, EC 3.1.4.2, 3.1.4.46
   H2O + Glycerophosphoethanolamine <-> H+ + Glycerol-3-phosphate + Aminoethanol  (cytosol)
   Genes: 1051660_._3_._peg_._1783 or 1051660_._3_._peg_._784

7. CTP:sn-glycerol-3-phosphate cytidylyltransferase, EC 2.7.7.39
   CTP + Glycerol-3-phosphate -> PPi + CDPglycerol  (cytosol)

8. ethanolamine ammonia-lyase (acetaldehyde-forming), EC 4.3.1.7
   Aminoethanol <-> NH3 + Acetaldehyde  (cytosol)
   Genes: 1051660_._3_._peg_._1122

9. ATP:choline phosphotransferase, EC 2.7.1.32
   ATP + Choline <-> ADP + H+ + Phosphocholine  (cytosol)
   Genes: 1051660_._3_._peg_._1519

10. CTP:ethanolamine-phosphate cytidylyltransferase, EC 2.7.7.14
   CTP + Phosphoethanolamine <-> PPi + CDPethanolamine  (cytosol)
   Genes: 1051660_._3_._peg_._1736

Genes: 1051660_._3_._peg_._1122, 1051660_._3_._peg_._927, 1051660_._3_._peg_._1783, 1051660_._3_._peg_._784, 1051660_._3_._peg_._1736, 1051660_._3_._peg_._1519, 1051660_._3_._peg_._439, 1051660_._3_._peg_._608

Subsystem: Glycerophospholipid metabolism